A KEGG organism pathway
Organism: Campylobacter coli OR12 (Prokaryotes > Bacteria > Campylobacterota > Campylobacter)
Genes are placed on KEGG's reference pathway by orthology. The organism may not use every step.

[Reaction sequence 1]
(1) 5-Phospho-alpha-D-ribose 1-diphosphate <=> 1-(5-Phospho-D-ribosyl)-ATP. 1-(5-Phospho-D-ribosyl)-ATP + Diphosphate <=> ATP + 5-Phospho-alpha-D-ribose 1-diphosphate (R01071, EC 2.4.2.17). Catalysed by ATP phosphoribosyltransferase: hisG (ATE51_00352).
(2) 1-(5-Phospho-D-ribosyl)-ATP => Phosphoribosyl-AMP. 1-(5-Phospho-D-ribosyl)-ATP + H2O <=> Phosphoribosyl-AMP + Diphosphate (R04035, EC 3.6.1.31). Catalysed by phosphoribosyl-AMP cyclohydrolase / phosphoribosyl-ATP pyrophosphohydrolase: hisE (ATE51_00340).
(3) Phosphoribosyl-AMP => 5-(5-Phospho-D-ribosylaminoformimino)-1-(5-phosphoribosyl)-imidazole-4-carboxamide. Phosphoribosyl-AMP + H2O <=> 5-(5-Phospho-D-ribosylaminoformimino)-1-(5-phosphoribosyl)-imidazole-4-carboxamide (R04037, EC 3.5.4.19). Catalysed by phosphoribosyl-AMP cyclohydrolase / phosphoribosyl-ATP pyrophosphohydrolase: hisE.
(4) 5-(5-Phospho-D-ribosylaminoformimino)-1-(5-phosphoribosyl)-imidazole-4-carboxamide <=> N-(5'-Phospho-D-1'-ribulosylformimino)-5-amino-1-(5''-phospho-D-ribosyl)-4-imidazolecarboxamide (R04640, EC 5.3.1.16). Catalysed by phosphoribosylformimino-5-aminoimidazole carboxamide ribotide isomerase: hisA (ATE51_00344).
(5) N-(5'-Phospho-D-1'-ribulosylformimino)-5-amino-1-(5''-phospho-D-ribosyl)-4-imidazolecarboxamide => D-erythro-1-(Imidazol-4-yl)glycerol 3-phosphate. N-(5'-Phospho-D-1'-ribulosylformimino)-5-amino-1-(5''-phospho-D-ribosyl)-4-imidazolecarboxamide + L-Glutamine <=> D-erythro-1-(Imidazol-4-yl)glycerol 3-phosphate + 1-(5'-Phosphoribosyl)-5-amino-4-imidazolecarboxamide + L-Glutamate (R04558, EC 4.3.2.10). Catalysed by imidazole glycerol-phosphate synthase subunit HisF: hisF_1 (ATE51_00342), hisF_2 (ATE51_00936); imidazole glycerol-phosphate synthase subunit HisH: hisH2 (ATE51_00346), hisH1 (ATE51_00934).
(6) D-erythro-1-(Imidazol-4-yl)glycerol 3-phosphate => 3-(Imidazol-4-yl)-2-oxopropyl phosphate. D-erythro-1-(Imidazol-4-yl)glycerol 3-phosphate <=> 3-(Imidazol-4-yl)-2-oxopropyl phosphate + H2O (R03457, EC 4.2.1.19). Catalysed by imidazoleglycerol-phosphate dehydratase / histidinol-phosphatase: hisB (ATE51_00348).
(7) 3-(Imidazol-4-yl)-2-oxopropyl phosphate <=> L-Histidinol phosphate. L-Histidinol phosphate + 2-Oxoglutarate <=> 3-(Imidazol-4-yl)-2-oxopropyl phosphate + L-Glutamate (R03243, EC 2.6.1.9). Catalysed by histidinol-phosphate aminotransferase: hisC (ATE51_03582).
(8) L-Histidinol phosphate => L-Histidinol. L-Histidinol phosphate + H2O <=> L-Histidinol + Orthophosphate (R03013, EC 3.1.3.15). Catalysed by imidazoleglycerol-phosphate dehydratase / histidinol-phosphatase: hisB.
(9) L-Histidinol => L-Histidinal. L-Histidinol + NAD+ <=> L-Histidinal + NADH + H+ (R03012, EC 1.1.1.23). Catalysed by histidinol dehydrogenase: hisD (ATE51_00350).
(10) L-Histidinal => L-Histidine. L-Histidinal + H2O + NAD+ <=> L-Histidine + NADH + H+ (R01163, EC 1.1.1.23). Catalysed by histidinol dehydrogenase: hisD.

This pathway is Histidine metabolism - Campylobacter coli OR12.
KEGG pathway ccoo00340
Class: Metabolism > Amino acid metabolism

[Modules complete in this genome]
* Histidine biosynthesis, PRPP => histidine (M00026)
